Path2Models BMID000000140356: Selenocompound metabolism
Organism: Azospirillum lipoferum (strain 4B)
9 reactions and 12 genes.
The model assigns no subsystems; reactions are grouped by the KEGG pathway of their KEGG reaction, so a group may be only a fragment of its pathway. Arrows are two-way because the pipeline did not curate directions.

reaction | equation | compartment | EC | gene rule | PMID
MNXR15372_i: Hydrogen selenide:NADP+ oxidoreductase | 2 H(+) + 3 H2O + 3 NADP(+) + hydrogen selenide ⇌ 5 H(+) + selenous acid + 3 NADPH | intracellular | 1.8.1.2, 1.8.1.9 | AZOLI_2668 or AZOLI_3152 or AZOLI_3168 | -
MNXR61124_i: R09367 | H(+) + selenous acid + 4 glutathione ⇌ glutathione disulfide(2-) + 3 H2O + selenodiglutathione(2-) | intracellular | - | - | -
MNXR57189_i: L-selenocysteine selenide-lyase (L-alanine-forming) | H(+) + L-alanine zwitterion + an oxidized electron acceptor + hydrogen selenide ⇌ AH2 + L-selenocysteine zwitterion | intracellular | 4.4.1.16 | AZOLI_p30257 | -
MNXR55908_i: ATP:selenate adenylyltransferase | 2 H(+) + selenic acid + ATP ⇌ 2 H(+) + diphosphate(3-) + adenosine 5'-phosphoselenate | intracellular | 2.7.7.4 | AZOLI_0769 or AZOLI_0770 or AZOLI_p60203 or MetaCyc_GJAA_715_MONOMER | -
MNXR59708_i: Selenomethionine:tRNAMet ligase (AMP-forming) | diphosphate(3-) + AMP + Sem-tRNA(Met) ⇌ L-selenomethionine + ATP + tRNA(Met) | intracellular | 6.1.1.10 | AZOLI_1724 | -
MNXR61122_i: 5-methyltetrahydropteroyltri-L-glutamate:L-selenohomocysteine Se-methyltransferase | 5 H(+) + L-selenomethionine + tetrahydropteroyltri-L-glutamate(4-) ⇌ 5 H(+) + selenohomocysteine + 5-methyltetrahydropteroyltri-L-glutamate(4-) | intracellular | 2.1.1.13, 2.1.1.14 | AZOLI_0758 | -
MNXR15847_i: Selenocystathionine L-homocysteine-lyase (deaminating) | 2 H(+) + NH4(+) + pyruvate + selenohomocysteine ⇌ 2 H(+) + L-selenocystathionine + H2O | intracellular | 4.4.1.8 | AZOLI_1584 or MetaCyc_GJAA_1483_MONOMER | -
MNXR61123_i: Se-methyl-L-selenocysteine methaneselenol-lyase (deaminating; pyruvate-forming) | H2O + Se-methyl-L-selenocysteine zwitterion ⇌ NH4(+) + pyruvate + methylselenol | intracellular | 4.4.1.16 | AZOLI_p30257 | -
MNXR61128_i: methaneselenol:NADP+ oxidoreductase | 2 H2O + 2 NADP(+) + methylselenol ⇌ 2 H(+) + Methylselenic acid + 2 NADPH | intracellular | 1.8.1.9 | AZOLI_2668 or AZOLI_3152 or AZOLI_3168 | -